Lipopolysaccharide biosynthesis - Acidovorax carolinensis NA3
KEGG pathway acin00540
Organism: Acidovorax carolinensis NA3 (Prokaryotes > Bacteria > Betaproteobacteria > Acidovorax)
Derived from the reference map by orthology, which does not show that the pathway is active here.
Class: Metabolism > Glycan biosynthesis and metabolism

KDO2-lipid A biosynthesis, Raetz pathway, LpxL-LpxM type (module M00060, partly present)
1) UDP-N-acetyl-alpha-D-glucosamine => UDP-3-O-(3-hydroxytetradecanoyl)-N-acetylglucosamine. (3R)-3-Hydroxytetradecanoyl-[acyl-carrier protein] + UDP-N-acetyl-alpha-D-glucosamine <=> Acyl-carrier protein + UDP-3-O-(3-hydroxytetradecanoyl)-N-acetylglucosamine (R04567, EC 2.3.1.129). Catalysed by UDP-N-acetylglucosamine acyltransferase: CBP34_12850.
2) UDP-3-O-(3-hydroxytetradecanoyl)-N-acetylglucosamine => UDP-3-O-(3-hydroxytetradecanoyl)-D-glucosamine. UDP-3-O-(3-hydroxytetradecanoyl)-N-acetylglucosamine + H2O <=> UDP-3-O-(3-hydroxytetradecanoyl)-D-glucosamine + Acetate (R04587, EC 3.5.1.108). Catalysed by UDP-3-O-[3-hydroxymyristoyl] N-acetylglucosamine deacetylase: CBP34_03010.
3) UDP-3-O-(3-hydroxytetradecanoyl)-D-glucosamine => UDP-2,3-bis(3-hydroxytetradecanoyl)glucosamine. UDP-3-O-(3-hydroxytetradecanoyl)-D-glucosamine + (3R)-3-Hydroxytetradecanoyl-[acyl-carrier protein] <=> UDP-2,3-bis(3-hydroxytetradecanoyl)glucosamine + Acyl-carrier protein (R04550, EC 2.3.1.191). Catalysed by UDP-3-O-[3-hydroxymyristoyl] glucosamine N-acyltransferase: CBP34_12860.
4) UDP-2,3-bis(3-hydroxytetradecanoyl)glucosamine => Lipid X. UDP-2,3-bis(3-hydroxytetradecanoyl)glucosamine + H2O <=> UMP + Lipid X (R04549, EC 3.6.1.54). Catalysed by UDP-2,3-diacylglucosamine hydrolase: CBP34_06385.
5) UDP-2,3-bis(3-hydroxytetradecanoyl)glucosamine + Lipid X => Lipid A disaccharide. UDP-2,3-bis(3-hydroxytetradecanoyl)glucosamine + Lipid X <=> UDP + Lipid A disaccharide (R04606, EC 2.4.1.182). Catalysed by lipid-A-disaccharide synthase: CBP34_12845.
6) Lipid A disaccharide => 2,3,2'3'-Tetrakis(3-hydroxytetradecanoyl)-D-glucosaminyl-1,6-beta-D-glucosamine 1,4'-bisphosphate. ATP + Lipid A disaccharide <=> ADP + 2,3,2'3'-Tetrakis(3-hydroxytetradecanoyl)-D-glucosaminyl-1,6-beta-D-glucosamine 1,4'-bisphosphate (R04657, EC 2.7.1.130). Catalysed by tetraacyldisaccharide 4'-kinase: CBP34_09005.
7) 2,3,2'3'-Tetrakis(3-hydroxytetradecanoyl)-D-glucosaminyl-1,6-beta-D-glucosamine 1,4'-bisphosphate => 3-Deoxy-D-manno-octulosonyl-lipid IV(A). 2,3,2'3'-Tetrakis(3-hydroxytetradecanoyl)-D-glucosaminyl-1,6-beta-D-glucosamine 1,4'-bisphosphate + CMP-3-deoxy-D-manno-octulosonate <=> 3-Deoxy-D-manno-octulosonyl-lipid IV(A) + CMP (R04658, EC 2.4.99.12). Catalysed by 3-deoxy-D-manno-octulosonic-acid transferase: CBP34_09700.
8) 3-Deoxy-D-manno-octulosonyl-lipid IV(A) => KDO2-lipid IVA. 3-Deoxy-D-manno-octulosonyl-lipid IV(A) + CMP-3-deoxy-D-manno-octulosonate <=> KDO2-lipid IVA + CMP (R05074, EC 2.4.99.13). Catalysed by 3-deoxy-D-manno-octulosonic-acid transferase: CBP34_09700.
9) KDO2-lipid IVA => Lauroyl-KDO2-lipid IV(A). Dodecanoyl-[acyl-carrier protein] + KDO2-lipid IVA <=> Lauroyl-KDO2-lipid IV(A) + Acyl-carrier protein (R05146, EC 2.3.1.241). Catalysed by Kdo2-lipid IVA lauroyltransferase/acyltransferase: CBP34_16255, CBP34_16260.
10) Lauroyl-KDO2-lipid IV(A) => KDO2-lipid A. Reaction R05075. No gene is listed for this step.

Further reactions
  1-Dephospho-KDO2-lipid A => 1-PEtN-KDO2-lipid A. Phosphatidylethanolamine + 1-Dephospho-KDO2-lipid A <=> Diacylglycerol + 1-PEtN-KDO2-lipid A (R12202, EC 2.7.8.43). Catalysed by lipid A ethanolaminephosphotransferase: CBP34_06045.
  KDO2-lipid A => KDO2-lipid A 1-(2-aminoethyl diphosphate). Phosphatidylethanolamine + KDO2-lipid A <=> Diacylglycerol + KDO2-lipid A 1-(2-aminoethyl diphosphate) (R11555, EC 2.7.8.43). Catalysed by lipid A ethanolaminephosphotransferase: CBP34_06045.
  KDO2-lipid A 1-(2-aminoethyl diphosphate) => KDO2-lipid A 1,4'-bis(2-aminoethyl diphosphate). Phosphatidylethanolamine + KDO2-lipid A 1-(2-aminoethyl diphosphate) <=> Diacylglycerol + KDO2-lipid A 1,4'-bis(2-aminoethyl diphosphate) (R11557, EC 2.7.8.43). Catalysed by lipid A ethanolaminephosphotransferase: CBP34_06045.
  D-Arabinose 5-phosphate => 3-Deoxy-D-manno-octulosonate 8-phosphate. 3-Deoxy-D-manno-octulosonate 8-phosphate + Orthophosphate <=> Phosphoenolpyruvate + D-Arabinose 5-phosphate + H2O (R03254, EC 2.5.1.55). Catalysed by 2-dehydro-3-deoxyphosphooctonate aldolase (KDO 8-P synthase): CBP34_13655.
  3-Deoxy-D-manno-octulosonate 8-phosphate => 3-Deoxy-D-manno-octulosonate. 3-Deoxy-D-manno-octulosonate 8-phosphate + H2O <=> 3-Deoxy-D-manno-octulosonate + Orthophosphate (R03350, EC 3.1.3.45). Catalysed by 3-deoxy-D-manno-octulosonate 8-phosphate phosphatase (KDO 8-P phosphatase): CBP34_19185.
  Sedoheptulose 7-phosphate <=> D-glycero-beta-D-manno-Heptose 7-phosphate (R05645, EC 5.3.1.28). Catalysed by D-sedoheptulose 7-phosphate isomerase: CBP34_01690.
  D-glycero-beta-D-manno-Heptose 1,7-bisphosphate => D-glycero-beta-D-manno-Heptose 1-phosphate. D-glycero-beta-D-manno-Heptose 1,7-bisphosphate + H2O <=> D-glycero-beta-D-manno-Heptose 1-phosphate + Orthophosphate (R05647, EC 3.1.3.82). Catalysed by D-glycero-D-manno-heptose 1,7-bisphosphate phosphatase: CBP34_02490.
  Sedoheptulose 7-phosphate <=> D-glycero-alpha-D-manno-Heptose 7-phosphate (R09769, EC 5.3.1.28). Catalysed by D-sedoheptulose 7-phosphate isomerase: CBP34_01690.
  D-glycero-alpha-D-manno-Heptose 1,7-bisphosphate => D-glycero-alpha-D-manno-Heptose 1-phosphate. D-glycero-alpha-D-manno-Heptose 1,7-bisphosphate + H2O <=> D-glycero-alpha-D-manno-Heptose 1-phosphate + Orthophosphate (R09771, EC 3.1.3.83). Catalysed by D-glycero-D-manno-heptose 1,7-bisphosphate phosphatase: CBP34_02490.
  Octadecanoyl-[acyl-carrier protein] + H. pylori KDO2-lipid IVA <=> Stearoyl-KDO2-lipid IVA + Acyl-carrier protein (R12193, EC 2.3.1.-). Catalysed by Kdo2-lipid IVA lauroyltransferase/acyltransferase: CBP34_16255, CBP34_16260.
  D-Arabinose 5-phosphate <=> D-Ribulose 5-phosphate (R01530, EC 5.3.1.13). Catalysed by arabinose-5-phosphate isomerase: CBP34_19190.
  3-Deoxy-D-manno-octulosonyl-lipid IV(A) + CMP-3-deoxy-D-manno-octulosonate <=> Di[3-deoxy-D-manno-octulosonyl]-lipid IV(A) + CMP (R06285, EC 2.4.99.13). Catalysed by 3-deoxy-D-manno-octulosonic-acid transferase: CBP34_09700.
